One subsystem of Caccovivens_sp930990975_corn_gapFilled_adapted (ParkinsonLab/Chicken_microbiome), a genome-scale metabolic model of an organism or community that the file does not name: 3 reactions.
The model file names no subsystems; reactions are grouped by the subsystem or pathway that their identifiers have in BiGG, VMH, KEGG or MetaCyc, so a group may be only a fragment of its pathway.

- 2-Phospho-D-glycerate ⇌ H2O + Phosphoenolpyruvate in the cytosol. 2-phospho-D-glycerate hydro-lyase (phosphoenolpyruvate-forming) (EC 4.2.1.11), no gene assigned. KEGG R00658; MetaNetX MNXR97932.
- NAD + Ethanol ⇌ H+ + Acetaldehyde + NADH in the cytosol. Ethanol:NAD+ oxidoreductase (EC 1.1.1.1), no gene assigned. KEGG R00754; MetaNetX MNXR95725.
- Glucose-1-phosphate ⇌ D-glucose-6-phosphate in the cytosol. alpha-D-Glucose 1-phosphate 1,6-phosphomutase (EC 5.4.2.2, 2.7.5.1), no gene assigned. KEGG R08639; MetaNetX MNXR102548.

Subsystem: Glycolysis / Gluconeogenesis